# Cardiolipin Biosynthesis CL(i-12:0/i-20:0/i-12:0/i-13:0) (SMP0053761, PW054669)

Organism: Homo sapiens
Category: Disease

## Summary
Cardiolipin (CL) is an important component of the inner mitochondrial membrane where it constitutes about 20% of the total lipid composition. It is essential for the optimal function of numerous enzymes that are involved in mitochondrial energy metabolism. (Wikipedia) Cardiolipin biosynthesis occurs mainly in the mitochondria, but there also exists an alternative synthesis route for CDP-diacylglycerol that takes place in the endoplasmic reticulum. This second route may supplement this pathway. All membrane-localized enzymes are coloured dark green in the image. First, dihydroxyacetone phosphate (or glycerone phosphate) from glycolysis is used by the cytosolic enzyme glycerol-3-phosphate dehydrogenase [NAD(+)] to synthesize sn-glycerol 3-phosphate. Second, the mitochondrial outer membrane enzyme glycerol-3-phosphate acyltransferase esterifies an acyl-group to the sn-1 position of sn-glycerol 3-phosphate to form 1-acyl-sn-glycerol 3-phosphate (lysophosphatidic acid or LPA). Third, the enzyme 1-acyl-sn-glycerol-3-phosphate acyltransferase converts LPA into phosphatidic acid (PA or 1,2-diacyl-sn-glycerol 3-phosphate) by esterifying an acyl-group to the sn-2 position of the glycerol backbone. PA is then transferred to the inner mitochondrial membrane to continue cardiolipin synthesis. Fourth, magnesium-dependent phosphatidate cytidylyltransferase catalyzes the conversion of PA into CDP-diacylglycerol. Fifth, CDP-diacylglycerol--glycerol-3-phosphate 3-phosphatidyltransferase synthesizes phosphatidylglycerophosphate (PGP). Sixth, phosphatidylglycerophosphatase and protein-tyrosine phosphatase dephosphorylates PGP to form phosphatidylglycerol (PG). Last, cardiolipin synthase catalyzes the synthesis of cardiolipin by transferring a phosphatidyl group from a second CDP-diacylglycerol to PG. It requires a divalent metal cation cofactor. Newly synthesized cardiolipins undergo remodeling, a process carried out by the enzyme tafazzin. A mutated tafazzin gene disrupts this post-synthetic remodeling and causes Barth syndrome (BTHS), an X-linked human disease (PMID: 16973164). BTHS patients seem to lack acyl specificity and consequently, many potential cardiolipin species can exist (PMID: 16226238).

## Proteins
Phosphatidate cytidylyltransferase 2 (CDS2, O95674); Cardiolipin synthase (CRLS1, Q9UJA2); CDP-diacylglycerol--glycerol-3-phosphate 3-phosphatidyltransferase, mitochondrial (PGS1, Q32NB8); Glycerol-3-phosphate acyltransferase 1, mitochondrial (GPAM, Q9HCL2); Glycerol-3-phosphate dehydrogenase [NAD(+)], cytoplasmic (GPD1, P21695); Phosphatidylglycerophosphatase and protein-tyrosine phosphatase 1 (PTPMT1, Q8WUK0); 1-acyl-sn-glycerol-3-phosphate acyltransferase epsilon (AGPAT5, Q9NUQ2)

## Metabolites
CDP-DG(i-12:0/i-13:0); CDP-DG(i-12:0/i-20:0); CL(i-12:0/i-20:0/i-12:0/i-13:0); Coenzyme A; Cytidine monophosphate; Cytidine triphosphate; Dihydroxyacetone phosphate; Glycerol 3-phosphate; Hydrogen Ion; Isododecanoyl-CoA; Isoeicosanoyl-CoA; LPA(i-12:0/0:0); NAD; NADH; PA(i-12:0/i-20:0); PG(i-12:0/i-20:0); PGP(i-12:0/i-20:0); Phosphate; Pyrophosphate; Water

## Reactions
1. NADH + Dihydroxyacetone phosphate + Hydrogen Ion => NAD + Glycerol 3-phosphate; catalysed by Glycerol-3-phosphate dehydrogenase [NAD(+)], cytoplasmic (GPD1)
2. Isododecanoyl-CoA + Glycerol 3-phosphate => Coenzyme A + LPA(i-12:0/0:0); catalysed by Glycerol-3-phosphate acyltransferase 1, mitochondrial (GPAM)
3. LPA(i-12:0/0:0) + Isoeicosanoyl-CoA => Coenzyme A + PA(i-12:0/i-20:0); catalysed by 1-acyl-sn-glycerol-3-phosphate acyltransferase epsilon (AGPAT5)
4. Cytidine triphosphate + PA(i-12:0/i-20:0) => CDP-DG(i-12:0/i-20:0) + Pyrophosphate; catalysed by Phosphatidate cytidylyltransferase 2 (CDS2); EC 2.7.7.41
5. CDP-DG(i-12:0/i-20:0) + Glycerol 3-phosphate => Cytidine monophosphate + PGP(i-12:0/i-20:0); catalysed by CDP-diacylglycerol--glycerol-3-phosphate 3-phosphatidyltransferase, mitochondrial (PGS1); EC 2.7.8.5
6. Water + PGP(i-12:0/i-20:0) => Phosphate + PG(i-12:0/i-20:0); catalysed by Phosphatidylglycerophosphatase and protein-tyrosine phosphatase 1 (PTPMT1)
7. CDP-DG(i-12:0/i-13:0) + PG(i-12:0/i-20:0) => Cytidine monophosphate + CL(i-12:0/i-20:0/i-12:0/i-13:0); catalysed by Cardiolipin synthase (CRLS1)

## Linked pathways
Glycolysis via Dihydroxyacetone phosphate

## References
PMID 16678169, PMID 21173190, PMID 22409430, PMID 18238778, PMID 16460752, PMID 24549054, PMID 7772607, PMID 14702039, PMID 17974005